Lysine biosynthesis in Helicobacter pylori UM066
Subsystem of 1321940.5 (emmamglass/Bacterial_Pathogens_GENRE_Database), a genome-scale metabolic model of Helicobacter pylori UM066. It holds 10 reactions and 11 genes.
The model file names no subsystems; reactions are grouped by the subsystem or pathway that their identifiers have in BiGG, VMH, KEGG or MetaCyc, so a group may be only a fragment of its pathway.
Identifiers like hpyu:K751_06390 are KEGG genes, often of other species, which seem to stand in for this genome's matching genes.

- N-Succinyl-L-2,6-diaminopimelate + H2O <=> LL-2,6-Diaminopimelate + Succinate in the cytosol. N-Succinyl-LL-2,6-diaminoheptanedioate amidohydrolase (EC 3.5.1.18), encoded by hpyu:K751_06390.
- LL-2,6-Diaminopimelate <=> meso-2,6-Diaminopimelate in the cytosol. DAPE (EC 5.1.1.7), encoded by hpyu:K751_03450.
- meso-2,6-Diaminopimelate + UDP-N-acetylmuramoyl-L-alanyl-D-glutamate + ATP => UDP-N-acetylmuramoyl-L-alanyl-D-gamma-glutamyl-meso-2-6-diaminopimelate + ADP + Phosphate + H+ in the cytosol. Udp-N-Acetylmuramoyl-L-Alanyl-D-Glutamate:(L)-Meso-2,6-Diaminoheptanedioate Gamma-Ligase (Adp-Forming) (EC 6.3.2.13), encoded by hpyu:K751_00300.
- Ala-Ala + UDP-N-acetylmuramoyl-L-alanyl-D-gamma-glutamyl-meso-2-6-diaminopimelate + ATP <=> UDP-N-acetylmuramoyl-L-alanyl-D-glutamyl-6-carboxy-L-lysyl-D-alanyl- D-alanine + ADP + Phosphate + H+ in the cytosol. UDP-N-acetylmuramoyl-L-alanyl-D-glutamyl-meso-2,6-diaminopimeloyl-D-alanyl-D-alanine synthetase (EC 6.3.2.10, 6.3.2.15), encoded by hmo:HM1_1592 or slac:SKTS_14590 or hpyu:K751_04345.
- H+ + meso-2,6-Diaminopimelate => CO2 + L-Lysine in the cytosol. DAP-decarboxylase (EC 4.1.1.20), encoded by hpyu:K751_05990.
- Saccharopine + H2O + NAD <=> NADH + 2-Oxoglutarate + L-Lysine + H+ in the cytosol. N6-(L-1,3-Dicarboxypropyl)-L-Lysine:Nad+ Oxidoreductase (L-Lysine-Forming) (EC 1.5.1.7), encoded by hpyu:K751_00220.
- 2-Oxoglutarate + N-Succinyl-L-2,6-diaminopimelate <=> L-Glutamate + N-Succinyl-L-2-amino-6-oxopimelate in the cytosol. N-Succinyl-L-2,6-Diaminoheptanedioate:2-Oxoglutarate Amino-Transferase (EC 2.6.1.17), encoded by hcl:NCTC13205_00032.
- tetrahydrodipicolinate + H2O + Succinyl-CoA <=> N-Succinyl-L-2-amino-6-oxopimelate + CoA in the cytosol. Succinyl-Coa:2,3,4,5-Tetrahydropyridine-2,6-Dicarboxylate N-Succinyltransferase (EC 2.3.1.117), encoded by hpyu:K751_03770.
- NAD + tetrahydrodipicolinate <=> Dihydrodipicolinate + NADH + H+ in the cytosol. (S)-2,3,4,5-tetrahydropyridine-2,6-dicarboxylate:NAD(P)+ oxidoreductase (EC 1.3.1.26), encoded by hpyu:K751_03165.
- NADP + tetrahydrodipicolinate <=> NADPH + H+ + Dihydrodipicolinate in the cytosol. (S)-2,3,4,5-tetrahydropyridine-2,6-dicarboxylate:NAD(P)+ oxidoreductase (EC 1.3.1.26), encoded by hpyu:K751_03165.

Genes: hmo:HM1_1592, slac:SKTS_14590, hpyu:K751_04345, hpyu:K751_06390, hpyu:K751_00300, hpyu:K751_03770, hpyu:K751_03165, hpyu:K751_00220, hpyu:K751_05990, hpyu:K751_03450, hcl:NCTC13205_00032